One subsystem of Lactobacillus saerimneri DSM 16049 (Tjmoutinho/Lactobacillus), a genome-scale metabolic model of Ligilactobacillus saerimneri DSM 16049: 3 reactions and 5 genes.
The model file names no subsystems; reactions are grouped by the subsystem or pathway that their identifiers have in BiGG, VMH, KEGG or MetaCyc, so a group may be only a fragment of its pathway.

1. ATP:D-fructose-6-phosphate 1-phosphotransferase, EC 2.7.1.11
   ATP + D-fructose-6-phosphate <=> ADP + H+ + D-fructose-1,6-bisphosphate  (cytosol)
   Genes: 1122153_._5_._peg_._504 or (1122153_._5_._peg_._1689 or 1122153_._5_._peg_._7)

2. D-Fructose-1,6-bisphosphate 1-phosphohydrolase, EC 3.1.3.11
   H2O + D-fructose-1,6-bisphosphate => Phosphate + D-fructose-6-phosphate  (cytosol)
   Genes: 1122153_._5_._peg_._297

3. D-fructose-1,6-bisphosphate D-glyceraldehyde-3-phosphate-lyase (glycerone-phosphate-forming), EC 4.1.2.13
   D-fructose-1,6-bisphosphate <=> Glycerone-phosphate + Glyceraldehyde3-phosphate  (cytosol)
   Genes: 1122153_._5_._peg_._1375

Genes: 1122153_._5_._peg_._504, 1122153_._5_._peg_._1689, 1122153_._5_._peg_._7, 1122153_._5_._peg_._297, 1122153_._5_._peg_._1375

Subsystem: Methane metabolism